Pathway: Metabolic pathways - Corynebacterium flavescens (part 4 of 6)
KEGG pathway cfc01100
Organism: Corynebacterium flavescens (Prokaryotes > Bacteria > Actinomycetota > Corynebacterium)
Projected from a reference pathway through KEGG orthologs, so not all of it need apply to this organism.

## NAD biosynthesis, aspartate => quinolinate => NAD (module M00115, partly present)
(3) Quinolinate <=> Nicotinate D-ribonucleotide. Nicotinate D-ribonucleotide + Diphosphate + CO2 <=> Quinolinate + 5-Phospho-alpha-D-ribose 1-diphosphate (R03348, EC 2.4.2.19). Catalysed by nicotinate-nucleotide pyrophosphorylase (carboxylating): CFLV_10860.
(4) Nicotinate D-ribonucleotide <=> Deamino-NAD+. ATP + Nicotinate D-ribonucleotide <=> Diphosphate + Deamino-NAD+ (R03005, EC 2.7.7.18). Catalysed by nicotinate-nucleotide adenylyltransferase: CFLV_09205.
(5) Deamino-NAD+ <=> NAD+. ATP + Deamino-NAD+ + Ammonia <=> AMP + Diphosphate + NAD+ (R00189, EC 6.3.1.5). Catalysed by NAD+ synthase: CFLV_10310.

## Fatty acid biosynthesis, initiation (module M00082, partly present)
(1) Acetyl-CoA <=> Malonyl-CoA. ATP + Acetyl-CoA + HCO3- <=> ADP + Orthophosphate + Malonyl-CoA (R00742, EC 6.4.1.2). Catalysed by acetyl-CoA/propionyl-CoA/long-chain acyl-CoA carboxylase, biotin carboxylase, biotin carboxyl carrier protein: CFLV_02910, CFLV_03145.
(2) Malonyl-CoA <=> Malonyl-[acyl-carrier protein]. Malonyl-CoA + Acyl-carrier protein <=> CoA + Malonyl-[acyl-carrier protein] (R01626, EC 2.3.1.-). Catalysed by fatty acid synthase, bacteria type: CFLV_01700, CFLV_10070.
(3) From the substrate of step 1: Acetyl-CoA <=> Acetyl-[acyl-carrier protein]. Acetyl-CoA + Acyl-carrier protein <=> CoA + Acetyl-[acyl-carrier protein] (R01624, EC 2.3.1.-). Catalysed by fatty acid synthase, bacteria type: CFLV_01700, CFLV_10070.
(4) Acetyl-[acyl-carrier protein] + Malonyl-[acyl-carrier protein] <=> Acetoacetyl-[acp]. Reaction R04355 (CFLV_01700, CFLV_10070), as in step 1 of module M00083.

## Adenine ribonucleotide degradation, AMP => Urate (module M00958, partly present)
(1) AMP <=> IMP. Reaction R00181. No gene is listed for this step.
(2) IMP <=> Inosine. IMP + H2O <=> Inosine + Orthophosphate (R01126, EC 3.1.3.5). Catalysed by 5'-nucleotidase: CFLV_08795.
(3) From the substrate of step 1: AMP <=> Adenosine. AMP + H2O <=> Adenosine + Orthophosphate (R00183, EC 3.1.3.5). Catalysed by 5'-nucleotidase: CFLV_08795.
(4) Adenosine <=> Inosine. Adenosine + H2O <=> Inosine + Ammonia (R01560, EC 3.5.4.4). Catalysed by purine-nucleoside/S-methyl-5'-thioadenosine phosphorylase / adenosine deaminase: CFLV_08240.
(5) Inosine <=> Hypoxanthine. Inosine + Orthophosphate <=> Hypoxanthine + alpha-D-Ribose 1-phosphate (R01863, EC 2.4.2.1). Catalysed by purine-nucleoside/S-methyl-5'-thioadenosine phosphorylase / adenosine deaminase: CFLV_08240.
(6) Hypoxanthine <=> Xanthine. Reaction R01768 or R01769. No gene is listed for this step.
(7) Xanthine <=> Urate. Reaction R02103 or R02107. No gene is listed for this step.

## Phenylalanine biosynthesis, chorismate => phenylpyruvate => phenylalanine (module M00024, partly present)
(1) Chorismate <=> Prephenate (R01715, EC 5.4.99.5). Catalysed by chorismate mutase: CFLV_04055.
(2) Prephenate <=> Phenylpyruvate. Prephenate <=> Phenylpyruvate + H2O + CO2 (R01373, EC 4.2.1.51). Catalysed by prephenate dehydratase: CFLV_11980.
(3) Phenylpyruvate <=> L-Phenylalanine. L-Phenylalanine + 2-Oxoglutarate <=> Phenylpyruvate + L-Glutamate (R00694, EC 2.6.1.9). Catalysed by histidinol-phosphate aminotransferase: CFLV_00975, CFLV_08045.

## Tyrosine biosynthesis, chorismate => HPP => tyrosine (module M00025, partly present)
(1) Chorismate <=> Prephenate. Reaction R01715 (CFLV_04055), as in step 1 of module M00024.
(2) Prephenate <=> 3-(4-Hydroxyphenyl)pyruvate. Prephenate + NAD+ <=> 3-(4-Hydroxyphenyl)pyruvate + CO2 + NADH + H+ (R01728, EC 1.3.1.12). Catalysed by prephenate dehydrogenase: CFLV_01025.
(3) 3-(4-Hydroxyphenyl)pyruvate <=> L-Tyrosine. L-Tyrosine + 2-Oxoglutarate <=> 3-(4-Hydroxyphenyl)pyruvate + L-Glutamate (R00734, EC 2.6.1.9). Catalysed by histidinol-phosphate aminotransferase: CFLV_00975, CFLV_08045.

## GABA (gamma-Aminobutyrate) shunt (module M00027, partly present)
(1) L-Glutamate <=> 4-Aminobutanoate. Reaction R00261. No gene is listed for this step.
(2) 4-Aminobutanoate <=> Succinate semialdehyde. 4-Aminobutanoate + 2-Oxoglutarate <=> Succinate semialdehyde + L-Glutamate (R01648, EC 2.6.1.19). Catalysed by 4-aminobutyrate aminotransferase / (S)-3-amino-2-methylpropionate transaminase / 5-aminovalerate transaminase: CFLV_03310.
(3) Succinate semialdehyde <=> Succinate. Succinate semialdehyde + NAD+ + H2O <=> Succinate + NADH + H+ (R00713, EC 1.2.1.16). Catalysed by succinate-semialdehyde dehydrogenase / glutarate-semialdehyde dehydrogenase: CFLV_00645, CFLV_03315, CFLV_03335, CFLV_10890, CFLV_12250, CFLV_12680. Alternatively: Succinate semialdehyde + NADP+ + H2O <=> Succinate + NADPH + H+ (R00714, EC 1.2.1.16, 1.2.1.79). Catalysed by succinate-semialdehyde dehydrogenase / glutarate-semialdehyde dehydrogenase: CFLV_00645, CFLV_03315, CFLV_03335, CFLV_10890, CFLV_12250, CFLV_12680.

## C10-C20 isoprenoid biosynthesis, bacteria (module M00364, partly present)
(1) Dimethylallyl diphosphate + Isopentenyl diphosphate <=> Geranyl diphosphate. Dimethylallyl diphosphate + Isopentenyl diphosphate <=> Diphosphate + Geranyl diphosphate (R01658, EC 2.5.1.1). Catalysed by geranylgeranyl diphosphate synthase, type I: CFLV_08325, CFLV_10450.
(2) Geranyl diphosphate + Isopentenyl diphosphate <=> trans,trans-Farnesyl diphosphate. Geranyl diphosphate + Isopentenyl diphosphate <=> Diphosphate + trans,trans-Farnesyl diphosphate (R02003, EC 2.5.1.10). Catalysed by geranylgeranyl diphosphate synthase, type I: CFLV_08325, CFLV_10450.
(3) trans,trans-Farnesyl diphosphate + Isopentenyl diphosphate <=> Geranylgeranyl diphosphate. trans,trans-Farnesyl diphosphate + Isopentenyl diphosphate <=> Diphosphate + Geranylgeranyl diphosphate (R02061, EC 2.5.1.29). Catalysed by geranylgeranyl diphosphate synthase, type I: CFLV_08325, CFLV_10450.

## Pantothenate biosynthesis, valine/L-aspartate => pantothenate (module M00119, partly present)
(1) L-Valine <=> 3-Methyl-2-oxobutanoic acid. Reaction R01214 (CFLV_08450), as in step 5 of module M00019.
(2) 3-Methyl-2-oxobutanoic acid <=> 2-Dehydropantoate. Reaction R01226. No gene is listed for this step.
(3) 2-Dehydropantoate <=> (R)-Pantoate. (R)-Pantoate + NADP+ <=> 2-Dehydropantoate + NADPH + H+ (R02472, EC 1.1.1.169). Catalysed by 2-dehydropantoate 2-reductase: CFLV_11085.
(4) New starting compound: L-Aspartate <=> beta-Alanine. Reaction R00489. No gene is listed for this step.
(5) (R)-Pantoate + beta-Alanine <=> Pantothenate. ATP + (R)-Pantoate + beta-Alanine <=> AMP + Diphosphate + Pantothenate (R02473, EC 6.3.2.1). Catalysed by pantoate--beta-alanine ligase: CFLV_11090.

## Biotin biosynthesis, pimeloyl-ACP/CoA => biotin (module M00123, partly present)
(1) Pimeloyl-[acyl-carrier protein] <=> 8-Amino-7-oxononanoate. Reaction R10124. No gene is listed for this step.
(2) New starting compound: Pimeloyl-CoA <=> 8-Amino-7-oxononanoate. Reaction R03210. No gene is listed for this step.
(3) 8-Amino-7-oxononanoate <=> 7,8-Diaminononanoate. S-Adenosyl-L-methionine + 8-Amino-7-oxononanoate <=> S-Adenosyl-4-methylthio-2-oxobutanoate + 7,8-Diaminononanoate (R03231, EC 2.6.1.62). Catalysed by adenosylmethionine---8-amino-7-oxononanoate aminotransferase: CFLV_04405.
(4) 7,8-Diaminononanoate <=> Dethiobiotin. ATP + 7,8-Diaminononanoate + CO2 <=> ADP + Orthophosphate + Dethiobiotin (R03182, EC 6.3.3.3). Catalysed by dethiobiotin synthetase: CFLV_04400.
(5) Dethiobiotin <=> Biotin. Dethiobiotin + Sulfur donor + 2 S-Adenosyl-L-methionine + 2 e- + 2 H+ <=> Biotin + 2 L-Methionine + 2 5'-Deoxyadenosine (R01078, EC 2.8.1.6). Catalysed by biotin synthase: CFLV_00695.

## Assimilatory sulfate reduction, sulfate => H2S (module M00176, partly present)
(1) Sulfate <=> Adenylyl sulfate. ATP + Sulfate <=> Diphosphate + Adenylyl sulfate (R00529, EC 2.7.7.4). Catalysed by sulfate adenylyltransferase subunit 1: CFLV_11550; sulfate adenylyltransferase subunit 2: CFLV_11555.
(2) Adenylyl sulfate <=> 3'-Phosphoadenylyl sulfate. Reaction R00509. No gene is listed for this step.
(3) 3'-Phosphoadenylyl sulfate <=> Sulfite. Thioredoxin + 3'-Phosphoadenylyl sulfate <=> Thioredoxin disulfide + Sulfite + Adenosine 3',5'-bisphosphate (R02021, EC 1.8.4.8). Catalysed by phosphoadenosine phosphosulfate reductase: CFLV_11560.
(4) Sulfite <=> Hydrogen sulfide. Hydrogen sulfide + 6 Oxidized ferredoxin + 3 H2O <=> Sulfite + 6 Reduced ferredoxin + 6 H+ (R00859, EC 1.8.7.1). Catalysed by sulfite reductase (ferredoxin): CFLV_03405.

## Homoprotocatechuate degradation, homoprotocatechuate => 2-oxohept-3-enedioate (module M00533, partly present)
(1) 3,4-Dihydroxyphenylacetate <=> 2-Hydroxy-5-carboxymethylmuconate semialdehyde. Reaction R03303. No gene is listed for this step.
(2) 2-Hydroxy-5-carboxymethylmuconate semialdehyde <=> 5-Carboxymethyl-2-hydroxymuconate. 2-Hydroxy-5-carboxymethylmuconate semialdehyde + NAD+ + H2O <=> 5-Carboxymethyl-2-hydroxymuconate + NADH + H+ (R04418, EC 1.2.1.60). Catalysed by 5-carboxymethyl-2-hydroxymuconic-semialdehyde dehydrogenase: CFLV_12700.
(3) 5-Carboxymethyl-2-hydroxymuconate <=> 5-Carboxy-2-oxohept-3-enedioate. Reaction R04379. No gene is listed for this step.
(4) 5-Carboxy-2-oxohept-3-enedioate <=> 2-Hydroxyhepta-2,4-dienedioate. 5-Carboxy-2-oxohept-3-enedioate <=> 2-Hydroxyhepta-2,4-dienedioate + CO2 (R04380, EC 4.1.1.68). Catalysed by 5-oxopent-3-ene-1,2,5-tricarboxylate decarboxylase / 2-hydroxyhepta-2,4-diene-1,7-dioate isomerase: CFLV_12710.
(5) 2-Hydroxyhepta-2,4-dienedioate <=> 2-Oxohept-3-enedioate. 2-Oxohept-3-enedioate <=> 2-Hydroxyhepta-2,4-dienedioate (R04134, EC 5.3.3.-). Catalysed by 5-oxopent-3-ene-1,2,5-tricarboxylate decarboxylase / 2-hydroxyhepta-2,4-diene-1,7-dioate isomerase: CFLV_12710.

## Isoleucine biosynthesis, pyruvate => 2-oxobutanoate (module M00535, partly present)
(1) Pyruvate <=> (R)-2-Methylmalate. Reaction R07399. No gene is listed for this step.
(2) (R)-2-Methylmalate <=> 2-Methylmaleate. (R)-2-Methylmalate <=> 2-Methylmaleate + H2O (R03896, EC 4.2.1.35). Catalysed by 3-isopropylmalate/(R)-2-methylmalate dehydratase large subunit: CFLV_05610; 3-isopropylmalate/(R)-2-methylmalate dehydratase small subunit: CFLV_05615.
(3) 2-Methylmaleate <=> D-erythro-3-Methylmalate. 2-Methylmaleate + H2O <=> D-erythro-3-Methylmalate (R03898, EC 4.2.1.35). Catalysed by 3-isopropylmalate/(R)-2-methylmalate dehydratase large subunit: CFLV_05610; 3-isopropylmalate/(R)-2-methylmalate dehydratase small subunit: CFLV_05615.
(4) D-erythro-3-Methylmalate <=> 2-Oxobutanoate. 2-Oxobutanoate + CO2 + NADH + H+ <=> D-erythro-3-Methylmalate + NAD+ (R00994, EC 1.1.1.85). Catalysed by 3-isopropylmalate dehydrogenase: CFLV_05430.

## Trehalose biosynthesis, D-glucose-1P => trehalose (module M00565, partly present)
(1) D-Glucose 1-phosphate <=> ADP-glucose. ATP + D-Glucose 1-phosphate <=> Diphosphate + ADP-glucose (R00948, EC 2.7.7.27). Catalysed by glucose-1-phosphate adenylyltransferase: CFLV_04860.
(2) ADP-glucose <=> Amylose. Reaction R02421. No gene is listed for this step.
(3) Amylose <=> Starch (R02110, EC 2.4.1.18). Catalysed by 1,4-alpha-glucan branching enzyme: CFLV_05195.
(4) Starch <=> Maltodextrin. Starch + n H2O <=> (n+1) Maltodextrin (R11261, EC 3.2.1.68). Catalysed by isoamylase: CFLV_08075.
(5) Maltodextrin <=> 1-alpha-D-[(1->4)-alpha-D-Glucosyl](n-1)-alpha-D-glucopyranoside. Reaction R01824. No gene is listed for this step.
(6) 1-alpha-D-[(1->4)-alpha-D-Glucosyl](n-1)-alpha-D-glucopyranoside <=> alpha,alpha-Trehalose. Reaction R11256. No gene is listed for this step.

## Cysteine biosynthesis, methionine => cysteine (module M00609, partly present)
(1) L-Methionine <=> S-Adenosyl-L-methionine. Orthophosphate + Diphosphate + S-Adenosyl-L-methionine <=> ATP + L-Methionine + H2O (R00177, EC 2.5.1.6). Catalysed by S-adenosylmethionine synthetase: CFLV_06725.
(2) S-Adenosyl-L-methionine <=> S-Adenosyl-L-homocysteine. Reaction R10404. No gene is listed for this step.
(3) S-Adenosyl-L-homocysteine <=> S-Ribosyl-L-homocysteine. S-Adenosyl-L-homocysteine + H2O <=> S-Ribosyl-L-homocysteine + Adenine (R00194, EC 3.2.2.9). Catalysed by adenosylhomocysteine nucleosidase: CFLV_11545.
(4) S-Ribosyl-L-homocysteine <=> L-Homocysteine. S-Ribosyl-L-homocysteine <=> (S)-4,5-Dihydroxypentane-2,3-dione + L-Homocysteine (R01291, EC 4.4.1.21). Catalysed by S-ribosylhomocysteine lyase: CFLV_01690.
(5) L-Homocysteine <=> L-Cystathionine. Reaction R10305. No gene is listed for this step.
(6) L-Cystathionine <=> L-Cysteine. Reaction R01001. No gene is listed for this step.

## Betaine degradation, bacteria, betaine => pyruvate (module M00975, partly present)
(1) Betaine <=> N,N-Dimethylglycine. Reaction R13016. No gene is listed for this step.
(2) N,N-Dimethylglycine <=> Sarcosine. Reaction R01564 or R01565 or R13028. No gene is listed for this step.
(3) Sarcosine <=> Glycine. Sarcosine + H2O + Oxygen <=> Glycine + Formaldehyde + Hydrogen peroxide (R00610, EC 1.5.3.1). Catalysed by sarcosine oxidase: CFLV_02755, CFLV_10240.
(4) Glycine <=> L-Serine. Reaction R00945 (CFLV_04605), as in step 1 of module M00140.
(5) L-Serine <=> Pyruvate. L-Serine <=> Pyruvate + Ammonia (R00220, EC 4.3.1.17, 4.3.1.19). Catalysed by L-serine dehydratase: CFLV_06895; threonine dehydratase: CFLV_08105.

## Acylglycerol degradation (module M00098, partly present)
(1) Triacylglycerol <=> 1,2-Diacyl-sn-glycerol. Triacylglycerol + H2O <=> 1,2-Diacyl-sn-glycerol + Fatty acid (R02250, EC 3.1.1.3). Catalysed by triacylglycerol lipase: CFLV_00710.
(2) 1,2-Diacyl-sn-glycerol <=> 1-Acylglycerol. 1,2-Diacyl-sn-glycerol + H2O <=> 1-Acylglycerol + Fatty acid (R02687, EC 3.1.1.3). Catalysed by triacylglycerol lipase: CFLV_00710.
(3) 1-Acylglycerol <=> Glycerol. Reaction R01351. No gene is listed for this step.

## Glycogen degradation, glycogen => glucose-6P (module M00855, partly present)
(1) Starch <=> D-Glucose 1-phosphate. Starch + Orthophosphate <=> Amylose + D-Glucose 1-phosphate (R02111, EC 2.4.1.1). Catalysed by glycogen phosphorylase: CFLV_07980; 4-alpha-glucanotransferase: CFLV_08995.
(2) D-Glucose 1-phosphate <=> D-Glucose 6-phosphate (R08639, EC 5.4.2.2). Catalysed by phosphoglucomutase: CFLV_10425.

## Guanine ribonucleotide degradation, GMP => Urate (module M00959, partly present)
(1) GMP <=> Guanosine. GMP + H2O <=> Guanosine + Orthophosphate (R01227, EC 3.1.3.5). Catalysed by 5'-nucleotidase: CFLV_08795.
(2) Guanosine <=> Guanine. Guanosine + Orthophosphate <=> Guanine + alpha-D-Ribose 1-phosphate (R02147, EC 2.4.2.1). Catalysed by purine-nucleoside/S-methyl-5'-thioadenosine phosphorylase / adenosine deaminase: CFLV_08240.
(3) Guanine <=> Xanthine. Reaction R01676. No gene is listed for this step.
(4) Xanthine <=> Urate. Reaction R02103 or R02107. No gene is listed for this step.

## Further reactions
* Palmitoyl-CoA <=> trans-Hexadec-2-enoyl-CoA. Palmitoyl-CoA + FAD <=> trans-Hexadec-2-enoyl-CoA + FADH2 (R01279, EC 1.3.3.6). Catalysed by acyl-CoA oxidase: CFLV_10750.
* (S)-3-Hydroxyhexadecanoyl-CoA <=> 3-Oxopalmitoyl-CoA. (S)-3-Hydroxyhexadecanoyl-CoA + NAD+ <=> 3-Oxopalmitoyl-CoA + NADH + H+ (R04737, EC 1.1.1.35). Catalysed by 3-hydroxyacyl-CoA dehydrogenase: CFLV_03115.
* Tetradecanoyl-CoA <=> trans-Tetradec-2-enoyl-CoA. Tetradecanoyl-CoA + FAD <=> trans-Tetradec-2-enoyl-CoA + FADH2 (R03990, EC 1.3.3.6). Catalysed by acyl-CoA oxidase: CFLV_10750.
* (S)-3-Hydroxytetradecanoyl-CoA <=> 3-Oxotetradecanoyl-CoA. (S)-3-Hydroxytetradecanoyl-CoA + NAD+ <=> 3-Oxotetradecanoyl-CoA + NADH (R04739, EC 1.1.1.35). Catalysed by 3-hydroxyacyl-CoA dehydrogenase: CFLV_03115.
* Lauroyl-CoA <=> 2-trans-Dodecenoyl-CoA. Lauroyl-CoA + FAD <=> 2-trans-Dodecenoyl-CoA + FADH2 (R03857, EC 1.3.3.6). Catalysed by acyl-CoA oxidase: CFLV_10750.
* (S)-3-Hydroxydodecanoyl-CoA <=> 3-Oxododecanoyl-CoA. (S)-3-Hydroxydodecanoyl-CoA + NAD+ <=> 3-Oxododecanoyl-CoA + NADH + H+ (R04741, EC 1.1.1.35). Catalysed by 3-hydroxyacyl-CoA dehydrogenase: CFLV_03115.
* Decanoyl-CoA <=> trans-Dec-2-enoyl-CoA. Decanoyl-CoA + FAD <=> trans-Dec-2-enoyl-CoA + FADH2 (R04754, EC 1.3.3.6). Catalysed by acyl-CoA oxidase: CFLV_10750.
* (S)-Hydroxydecanoyl-CoA <=> 3-Oxodecanoyl-CoA. (S)-Hydroxydecanoyl-CoA + NAD+ <=> 3-Oxodecanoyl-CoA + NADH + H+ (R04743, EC 1.1.1.35). Catalysed by 3-hydroxyacyl-CoA dehydrogenase: CFLV_03115.
* Octanoyl-CoA <=> trans-Oct-2-enoyl-CoA. Octanoyl-CoA + FAD <=> trans-Oct-2-enoyl-CoA + FADH2 (R03777, EC 1.3.3.6). Catalysed by acyl-CoA oxidase: CFLV_10750.
* (S)-3-Hydroxyoctanoyl-CoA <=> 3-Oxooctanoyl-CoA. (S)-3-Hydroxyoctanoyl-CoA + NAD+ <=> 3-Oxooctanoyl-CoA + NADH + H+ (R04745, EC 1.1.1.35). Catalysed by 3-hydroxyacyl-CoA dehydrogenase: CFLV_03115.
* Hexanoyl-CoA <=> trans-Hex-2-enoyl-CoA. Hexanoyl-CoA + FAD <=> trans-Hex-2-enoyl-CoA + FADH2 (R04751, EC 1.3.3.6). Catalysed by acyl-CoA oxidase: CFLV_10750.
* (S)-Hydroxyhexanoyl-CoA <=> 3-Oxohexanoyl-CoA. (S)-Hydroxyhexanoyl-CoA + NAD+ <=> 3-Oxohexanoyl-CoA + NADH + H+ (R04748, EC 1.1.1.35). Catalysed by 3-hydroxyacyl-CoA dehydrogenase: CFLV_03115.
* 3-Oxohexanoyl-CoA <=> Butanoyl-CoA + Acetyl-CoA. Acetyl-CoA + Butanoyl-CoA <=> CoA + 3-Oxohexanoyl-CoA (R01177, EC 2.3.1.9). Catalysed by acetyl-CoA C-acetyltransferase: CFLV_03120, CFLV_10745.
* Butanoyl-CoA <=> Crotonoyl-CoA. Butanoyl-CoA + FAD <=> FADH2 + Crotonoyl-CoA (R01175, EC 1.3.3.6). Catalysed by acyl-CoA oxidase: CFLV_10750.
* Crotonoyl-CoA <=> (S)-3-Hydroxybutanoyl-CoA. (S)-3-Hydroxybutanoyl-CoA <=> Crotonoyl-CoA + H2O (R03026, EC 4.2.1.150). Catalysed by short-chain-enoyl-CoA hydratase: CFLV_12420.
* (S)-3-Hydroxybutanoyl-CoA <=> Acetoacetyl-CoA. (S)-3-Hydroxybutanoyl-CoA + NAD+ <=> Acetoacetyl-CoA + NADH + H+ (R01975, EC 1.1.1.35). Catalysed by 3-hydroxyacyl-CoA dehydrogenase: CFLV_03115.
* Acetoacetyl-CoA <=> Acetyl-CoA. 2 Acetyl-CoA <=> CoA + Acetoacetyl-CoA (R00238, EC 2.3.1.9). Catalysed by acetyl-CoA C-acetyltransferase: CFLV_03120, CFLV_10745.
* Propenoyl-CoA <=> Propanoyl-CoA. Propanoyl-CoA + NADP+ <=> Propenoyl-CoA + NADPH + H+ (R00919, EC 1.3.1.-). Catalysed by acrylyl-CoA reductase (NADPH): CFLV_12360.
* Propanoyl-CoA <=> (S)-Methylmalonyl-CoA. ATP + Propanoyl-CoA + HCO3- <=> ADP + Orthophosphate + (S)-Methylmalonyl-CoA (R01859, EC 6.4.1.3). Catalysed by acetyl-CoA/propionyl-CoA/long-chain acyl-CoA carboxylase, biotin carboxylase, biotin carboxyl carrier protein: CFLV_02910, CFLV_03145; propionyl-CoA/long-chain acyl-CoA carboxylase carboxyl transferase subunit: CFLV_02950, CFLV_02955; acyl-CoA carboxylase epsilon subunit: CFLV_02945.
* OPC8-CoA <=> trans-2-Enoyl-OPC8-CoA. OPC8-CoA + FAD <=> trans-2-Enoyl-OPC8-CoA + FADH2 (R07888, EC 1.3.3.6). Catalysed by acyl-CoA oxidase: CFLV_10750.
* OPC6-CoA <=> trans-2-Enoyl-OPC6-CoA. OPC6-CoA + FAD <=> trans-2-Enoyl-OPC6-CoA + FADH2 (R07892, EC 1.3.3.6). Catalysed by acyl-CoA oxidase: CFLV_10750.
* OPC4-CoA <=> trans-2-Enoyl-OPC4-CoA. OPC4-CoA + FAD <=> trans-2-Enoyl-OPC4-CoA + FADH2 (R07896, EC 1.3.3.6). Catalysed by acyl-CoA oxidase: CFLV_10750.
* 2-Oxoglutarate <=> L-Glutamate. L-Glutamate + NADP+ + H2O <=> 2-Oxoglutarate + Ammonia + NADPH + H+ (R00248, EC 1.4.1.13, 1.4.1.4). Catalysed by glutamate dehydrogenase (NADP+): CFLV_07960; glutamate synthase (NADPH) large chain: CFLV_08535; glutamate synthase (NADPH) small chain: gltD (CFLV_08540).
* D-Erythrose 4-phosphate + Glycerone phosphate <=> Sedoheptulose 1,7-bisphosphate. Sedoheptulose 1,7-bisphosphate <=> Glycerone phosphate + D-Erythrose 4-phosphate (R01829, EC 4.1.2.13). Catalysed by fructose-bisphosphate aldolase, class I: CFLV_05535; fructose-bisphosphate aldolase, class II: CFLV_11415.
* 5'-Methylthioadenosine <=> 5-Methylthio-D-ribose. 5'-Methylthioadenosine + H2O <=> Adenine + 5-Methylthio-D-ribose (R01401, EC 3.2.2.9). Catalysed by adenosylhomocysteine nucleosidase: CFLV_11545.
* 5'-Methylthioadenosine <=> S-Methyl-5-thio-D-ribose 1-phosphate. 5'-Methylthioadenosine + Orthophosphate <=> Adenine + S-Methyl-5-thio-D-ribose 1-phosphate (R01402, EC 2.4.2.28). Catalysed by purine-nucleoside/S-methyl-5'-thioadenosine phosphorylase / adenosine deaminase: CFLV_08240.
* Uroporphyrinogen III <=> Precorrin 2. 2 S-Adenosyl-L-methionine + Uroporphyrinogen III <=> 2 S-Adenosyl-L-homocysteine + Precorrin 2 (R03194, EC 2.1.1.107). Catalysed by uroporphyrinogen III methyltransferase / synthase: CFLV_01785.
* Dolichyl phosphate D-mannose + [Protein]-L-serine <=> (Man)1 (Ser/Thr)1. Dolichyl phosphate D-mannose + [Protein]-L-serine <=> Dolichyl phosphate + G13027 (R07620, EC 2.4.1.109). Catalysed by dolichyl-phosphate-mannose-protein mannosyltransferase: CFLV_04250.
* 5-Aminopentanoate <=> 5-Oxopentanoate. 5-Aminopentanoate + 2-Oxoglutarate <=> 5-Oxopentanoate + L-Glutamate (R02274, EC 2.6.1.48). Catalysed by 4-aminobutyrate aminotransferase / (S)-3-amino-2-methylpropionate transaminase / 5-aminovalerate transaminase: CFLV_03310.
* 5-Oxopentanoate <=> Glutarate. 5-Oxopentanoate + NAD+ + H2O <=> Glutarate + NADH + H+ (R02401, EC 1.2.1.20). Catalysed by succinate-semialdehyde dehydrogenase / glutarate-semialdehyde dehydrogenase: CFLV_00645, CFLV_03315, CFLV_03335, CFLV_10890, CFLV_12250, CFLV_12680.
* Glutaryl-CoA <=> Crotonoyl-CoA. Glutaryl-CoA + Electron-transferring flavoprotein <=> Crotonoyl-CoA + Reduced electron-transferring flavoprotein + CO2 (R02488, EC 1.3.8.6). Catalysed by glutaryl-CoA dehydrogenase: CFLV_03110.
* Precorrin 3A <=> Precorrin 3B. Precorrin 3A + Oxygen + NADH + H+ <=> Precorrin 3B + NAD+ + H2O (R05217, EC 1.14.13.83). Catalysed by precorrin-3B synthase: CFLV_06295.
* D-Glycerate <=> 2-Phospho-D-glycerate. D-Glycerate + ATP <=> 2-Phospho-D-glycerate + ADP (R08572, EC 2.7.1.165). Catalysed by glycerate 2-kinase: CFLV_07965.
* 2-Phosphoglycolate <=> Glycolate. 2-Phosphoglycolate + H2O <=> Glycolate + Orthophosphate (R01334, EC 3.1.3.18). Catalysed by phosphoglycolate phosphatase: CFLV_08670.
* 3-Ketoglutaryl-[acp] methyl ester <=> 3-Hydroxyglutaryl-[acp] methyl ester. 3-Ketoglutaryl-[acp] methyl ester + NADPH + H+ <=> 3-Hydroxyglutaryl-[acp] methyl ester + NADP+ (R10116, EC 1.1.1.100). Catalysed by 3-oxoacyl-[acyl-carrier protein] reductase: fabG.
* 3-Ketopimeloyl-[acp] methyl ester <=> 3-Hydroxypimeloyl-[acp] methyl ester. 3-Ketopimeloyl-[acp] methyl ester + NADPH + H+ <=> 3-Hydroxypimeloyl-[acp] methyl ester + NADP+ (R10120, EC 1.1.1.100). Catalysed by 3-oxoacyl-[acyl-carrier protein] reductase: fabG.
* 2-Methoxy-6-all-trans-polyprenyl-1,4-benzoquinol <=> 5-Methoxy-2-methyl-3-(all-trans-polyprenyl)benzene-1,4-diol. S-Adenosyl-L-methionine + 2-Methoxy-6-all-trans-polyprenyl-1,4-benzoquinol <=> S-Adenosyl-L-homocysteine + 5-Methoxy-2-methyl-3-(all-trans-polyprenyl)benzene-1,4-diol (R09737, EC 2.1.1.201). Catalysed by demethylmenaquinone methyltransferase / 2-methoxy-6-polyprenyl-1,4-benzoquinol methylase: CFLV_01945.
* UDP-glucose <=> UDP-glucuronate. UDP-glucose + H2O + 2 NAD+ <=> UDP-glucuronate + 2 NADH + 2 H+ (R00286, EC 1.1.1.22). Catalysed by UDPglucose 6-dehydrogenase: CFLV_11615.
* D-Xylulose <=> D-Xylulose 5-phosphate. ATP + D-Xylulose <=> ADP + D-Xylulose 5-phosphate (R01639, EC 2.7.1.17). Catalysed by xylulokinase: CFLV_08185.
* Dimethylbenzimidazole <=> N1-(5-Phospho-alpha-D-ribosyl)-5,6-dimethylbenzimidazole. Nicotinate D-ribonucleotide + Dimethylbenzimidazole <=> Nicotinate + N1-(5-Phospho-alpha-D-ribosyl)-5,6-dimethylbenzimidazole + H+ (R04148, EC 2.4.2.21). Catalysed by nicotinate-nucleotide--dimethylbenzimidazole phosphoribosyltransferase: CFLV_08445.
* N1-(5-Phospho-alpha-D-ribosyl)-5,6-dimethylbenzimidazole <=> alpha-Ribazole. N1-(5-Phospho-alpha-D-ribosyl)-5,6-dimethylbenzimidazole + H2O <=> alpha-Ribazole + Orthophosphate (R04594, EC 3.1.3.73). Catalysed by ribonuclease H / adenosylcobalamin/alpha-ribazole phosphatase: CFLV_08645.
* L-Leucine <=> 4-Methyl-2-oxopentanoate. L-Leucine + 2-Oxoglutarate <=> 4-Methyl-2-oxopentanoate + L-Glutamate (R01090, EC 2.6.1.42). Catalysed by branched-chain amino acid aminotransferase: CFLV_08450.
* Pyruvate <=> L-Alanine. L-Alanine + 2-Oxoglutarate <=> Pyruvate + L-Glutamate (R00258, EC 2.6.1.2). Catalysed by alanine-synthesizing transaminase: CFLV_11605.
* (6Z,9Z,12Z,15Z,18Z,21Z)-Tetracosahexaenoyl-CoA => (2E,6Z,9Z,12Z,15Z,18Z,21Z)-Tetracosaheptaenoyl-CoA. (6Z,9Z,12Z,15Z,18Z,21Z)-Tetracosahexaenoyl-CoA + Oxygen <=> (2E,6Z,9Z,12Z,15Z,18Z,21Z)-Tetracosaheptaenoyl-CoA + Hydrogen peroxide (R07934, EC 1.3.3.6). Catalysed by acyl-CoA oxidase: CFLV_10750.
* (6Z,9Z,12Z,15Z,18Z)-Tetracosapentaenoyl-CoA => (2E,6Z,9Z,12Z,15Z,18Z)-Tetracosahexaenoyl-CoA. (6Z,9Z,12Z,15Z,18Z)-Tetracosapentaenoyl-CoA + Oxygen <=> (2E,6Z,9Z,12Z,15Z,18Z)-Tetracosahexaenoyl-CoA + Hydrogen peroxide (R07950, EC 1.3.3.6). Catalysed by acyl-CoA oxidase: CFLV_10750.
* Anthraniloyl-CoA <=> 2-Methylquinolin-4-ol. Anthraniloyl-CoA + 2 Malonyl-CoA <=> 2-Methylquinolin-4-ol + 3 CO2 + 3 CoA (R12049, EC 2.3.1.-). Catalysed by acyl carrier protein: CFLV_08790.
* Indoleglycerol phosphate <=> Indole. Indoleglycerol phosphate <=> Indole + D-Glyceraldehyde 3-phosphate (R02340, EC 4.2.1.20). Catalysed by tryptophan synthase alpha chain: CFLV_12750; tryptophan synthase beta chain: CFLV_12745.
* 5,10-Methylenetetrahydrofolate <=> 5-Methyltetrahydrofolate. 5-Methyltetrahydrofolate + NAD+ <=> 5,10-Methylenetetrahydrofolate + NADH + H+ (R07168, EC 1.5.1.54). Catalysed by methylenetetrahydrofolate reductase (NADH): CFLV_00165.
* 2-Oxo-3-hydroxy-4-phosphobutanoate <=> O-Phospho-4-hydroxy-L-threonine. O-Phospho-4-hydroxy-L-threonine + 2-Oxoglutarate <=> 2-Oxo-3-hydroxy-4-phosphobutanoate + L-Glutamate (R05085, EC 2.6.1.52). Catalysed by phosphoserine aminotransferase: CFLV_03915.
* Thiamin monophosphate <=> Thiamine. Thiamin monophosphate + H2O <=> Thiamine + Orthophosphate (R02135, EC 3.1.3.100). Catalysed by ribosome biogenesis GTPase / thiamine phosphate phosphatase: CFLV_03500.
* L-Threonine <=> 2-Oxobutanoate. L-Threonine <=> 2-Oxobutanoate + Ammonia (R00996, EC 4.3.1.19). Catalysed by threonine dehydratase: CFLV_08105.
* Ammonia <=> L-Glutamine. ATP + L-Glutamate + Ammonia <=> ADP + Orthophosphate + L-Glutamine (R00253, EC 6.3.1.2). Catalysed by glutamine synthetase: CFLV_08510, CFLV_08520, CFLV_08595.
* (2R)-3-Sulfolactate <=> 3-Sulfopyruvate. (2R)-3-Sulfolactate + NAD+ <=> 3-Sulfopyruvate + NADH + H+ (R07136, EC 1.1.1.37). Catalysed by malate dehydrogenase: CFLV_09305.
* Propanoyl-CoA <=> Propenoyl-CoA. Propanoyl-CoA + Oxygen <=> Propenoyl-CoA + Hydrogen peroxide (R12356, EC 1.3.3.6). Catalysed by acyl-CoA oxidase: CFLV_10750.
* 3-Oxopropanoate <=> Acetyl-CoA. 3-Oxopropanoate + CoA + NAD+ <=> Acetyl-CoA + CO2 + NADH + H+ (R00705, EC 1.2.1.18, 1.2.1.27). Catalysed by malonate-semialdehyde dehydrogenase (acetylating) / methylmalonate-semialdehyde dehydrogenase: CFLV_01165.
* 3-Oxopropanoate <=> Acetyl-CoA. 3-Oxopropanoate + CoA + NADP+ <=> Acetyl-CoA + CO2 + NADPH + H+ (R00706, EC 1.2.1.18). Catalysed by malonate-semialdehyde dehydrogenase (acetylating) / methylmalonate-semialdehyde dehydrogenase: CFLV_01165.
* O-Phospho-L-homoserine <=> L-Threonine. O-Phospho-L-homoserine + H2O <=> L-Threonine + Orthophosphate (R01466, EC 4.2.3.1). Catalysed by threonine synthase: CFLV_08565.
* Adenylated molybdopterin <=> Molybdoenzyme molybdenum cofactor. Adenylated molybdopterin + Molybdate <=> Molybdoenzyme molybdenum cofactor + AMP + H2O (R09735, EC 2.10.1.1). Catalysed by molybdopterin molybdotransferase: CFLV_04215.
* 8-Amino-7-(carboxyamino)nonanoate <=> Dethiobiotin. 8-Amino-7-(carboxyamino)nonanoate + ATP <=> Dethiobiotin + ADP + Orthophosphate (R12934, EC 6.3.3.3). Catalysed by dethiobiotin synthetase: CFLV_04400.
* S-Adenosyl-L-methionine <=> S-Adenosyl-L-homocysteine. S-Adenosyl-L-methionine + DNA cytosine <=> S-Adenosyl-L-homocysteine + 5-Methylcytosine in DNA (R04858, EC 2.1.1.37). Catalysed by DNA (cytosine-5)-methyltransferase 1: CFLV_04935, CFLV_09525.
* 1D-myo-Inositol 3-phosphate <=> myo-Inositol. 1D-myo-Inositol 3-phosphate + H2O <=> myo-Inositol + Orthophosphate (R01187, EC 3.1.3.25). Catalysed by myo-inositol-1(or 4)-monophosphatase: CFLV_07145, CFLV_08015.
* 2-Oxo-2,3-dihydrofuran-5-acetate <=> 3-Oxoadipate. 2-Oxo-2,3-dihydrofuran-5-acetate + H2O <=> 3-Oxoadipate (R02991, EC 3.1.1.24). Catalysed by 3-oxoadipate enol-lactonase: CFLV_10395.
